E_coli_IAI1 (behzadk/ParaGEM): Reactions with no subsystem
Organism: an organism or community that the file does not name
14 reactions and 16 genes.

1. Acetaldehyde:ferredoxin oxidoreductase (AOR_CL)
   Acetaldehyde + H2O + Ferredoxin (oxidized form 4:2) → Acetate + 3 H+ + Ferredoxin (reduced form 4:2)  (cytosol)
   Genes: CAQ98581_1

2. Flavodoxin reductase (NADPH) (FLDR), EC 1.19.1.1, 1.19.1.
   H+ + NADPH + Flavodoxin (oxidized) - obsolete → NADP+ + Flavodoxin (reduced) - obsolete  (cytosol)
   Genes: (CAQ97531_1 and CAR00900_1) or (CAQ99829_1 and CAR00900_1) or (CAQ99832_1 and CAR00480_1) or (CAR00480_1 and CAR01183_1)

3. Glutaredoxin reductase (GRXR), EC 1.8.4.2
   Glutaredoxin (oxidized) + 2 Reduced glutathione → Glutaredoxin (reduced) + Oxidized glutathione  (cytosol)
   Genes: CAQ97753_1 or CAQ97963_1 or CAQ98563_1 or CAR00580_1

4. SCYSSL (SCYSSL_1)
   2 Reduced glutathione + S-Sulfo-L-cysteine ⇌ L-Cysteine + Oxidized glutathione + H+ + Sulfite  (cytosol)

5. Biomass reaction (Growth)
   0.00022315 10-Formyltetrahydrofolate [cytosol] + 0.514035 L-Alanine [cytosol] + 0.00022315 S-Adenosyl-L-methionine [cytosol] + 0.295991 L-Arginine [cytosol] + 0.241217 L-Asparagine [cytosol] + 0.241217 L-Aspartate [cytosol] + 54.1613 ATP [cytosol] + 0.00520851 Calcium [cytosol] + 0.00520851 Chloride [cytosol] + 0.000576388 CoA [cytosol] + 0.000100067 Co2+ [cytosol] + 0.133598 CTP [cytosol] + 0.000709478 Cu2+ [cytosol] + 0.0916417 L-Cysteine [cytosol] + 0.0261836 DATP [cytosol] + 0.0270352 DCTP [cytosol] + 0.0270352 DGTP [cytosol] + 0.0261836 DTTP [cytosol] + 0.00022315 FAD [cytosol] + 0.00671952 Fe2+ [cytosol] + 0.00781326 Fe3+ [cytosol] + 0.263337 L-Glutamine [cytosol] + 0.263337 L-Glutamate [cytosol] + 0.613051 Glycine [cytosol] + 0.215241 GTP [cytosol] + 48.6343 H2O [cytosol] + 0.0948018 L-Histidine [cytosol] + 0.290725 L-Isoleucine [cytosol] + 0.195325 Potassium [cytosol] + 0.0194691 KDO(2)-lipid IV(A) [periplasm] + 0.450835 L-Leucine [cytosol] + 0.343392 L-Lysine [cytosol] + 0.15379 L-Methionine [cytosol] + 0.00868085 Magnesium [cytosol] + 0.00022315 5,10-Methylenetetrahydrofolate [cytosol] + 0.000691466 Mn2+ [cytosol] + 0.000100067 Menaquinol 8 [cytosol] + 0.0139034 Two disacharide linked murein units, pentapeptide crosslinked tetrapeptide (A2pm->D-ala) (middle of chain) [periplasm] + 0.00183223 NAD+ [cytosol] + 0.000447301 NADP+ [cytosol] + 0.01788 Phosphatidylethanolamine (dihexadecanoyl, n-C16:0) [cytosol] + 0.045977 Phosphatidylethanolamine (dihexadecanoyl, n-C16:0) [periplasm] + 0.0541905 Phosphatidylethanolamine (dihexadec-9enoyl, n-C16:1) [cytosol] + 0.0210742 Phosphatidylethanolamine (dihexadec-9enoyl, n-C16:1) [periplasm] + 0.18539 L-Phenylalanine [cytosol] + 0.00022315 Protoheme [cytosol] + 0.221204 L-Proline [cytosol] + 0.00022315 Pyridoxal 5'-phosphate [cytosol] + 0.00022315 Riboflavin [cytosol] + 0.215937 L-Serine [cytosol] + 0.00022315 Siroheme [cytosol] + 0.00434092 Sulfate [cytosol] + 0.00022315 5,6,7,8-Tetrahydrofolate [cytosol] + 0.00022315 Thiamine diphosphate [cytosol] + 0.253858 L-Threonine [cytosol] + 0.0568813 L-Tryptophan [cytosol] + 0.137989 L-Tyrosine [cytosol] + 0.144201 UTP [cytosol] + 0.423447 L-Valine [cytosol] + 0.00034123 Zinc [cytosol] → 53.9864 ADP [cytosol] + 53.9864 H+ [cytosol] + 53.982 Phosphate [cytosol] + 0.774424 Diphosphate [cytosol]

6. Acetohydroxy acid isomeroreductase (KARA1i), EC 1.1.1.86
   (S)-2-Acetolactate + H+ + NADPH → (R)-2,3-Dihydroxy-3-methylbutanoate + NADP+  (cytosol)
   Genes: CAR00746_1

7. 3-ketoacyl-CoA thiolase (KAT2), EC 2.3.1.9
   3-Oxohexanoyl-CoA + CoA → Acetyl-CoA + Butanoyl-CoA  (cytosol)
   Genes: CAQ99261_1 or CAR00819_1

8. 3-ketoacyl-CoA thiolase (KAT3), EC 2.3.1.9
   3-Oxooctanoyl-CoA + CoA → Acetyl-CoA + Hexanoyl-CoA (n-C6:0CoA)  (cytosol)
   Genes: CAQ99261_1 or CAR00819_1

9. 3-ketoacyl-CoA thiolase (KAT4), EC 2.3.1.9
   3-Oxodecanoyl-CoA + CoA → Acetyl-CoA + Octanoyl-CoA (n-C8:0CoA)  (cytosol)
   Genes: CAQ99261_1 or CAR00819_1

10. 3-ketoacyl-CoA thiolase (KAT5), EC 2.3.1.9
   3-Oxododecanoyl-CoA + CoA → Acetyl-CoA + Decanoyl-CoA (n-C10:0CoA)  (cytosol)
   Genes: CAQ99261_1 or CAR00819_1

11. 3-ketoacyl-CoA thiolase (KAT6), EC 2.3.1.9
   3-Oxotetradecanoyl-CoA + CoA → Acetyl-CoA + Dodecanoyl-CoA (n-C12:0CoA)  (cytosol)
   Genes: CAQ99261_1 or CAR00819_1

12. 3-ketoacyl-CoA thiolase (KAT7), EC 2.3.1.9
   3-Oxohexadecanoyl-CoA + CoA → Acetyl-CoA + Tetradecanoyl-CoA (n-C14:0CoA)  (cytosol)
   Genes: CAQ99261_1 or CAR00819_1

13. Phosphonate hydrogenase (periplasm) (PPTHpp)
   H2O + Phosphonate → H2 + Phosphate  (periplasm)
   Genes: CAQ97255_1

14. Xylose isomerase (XYLI2i), EC 5.3.1.5
   D-Fructose → D-Glucose  (cytosol)
   Genes: CAR00527_1

Genes: CAQ98581_1, CAQ97531_1, CAR00900_1, CAQ99829_1, CAQ99832_1, CAR00480_1, CAR01183_1, CAQ97753_1, CAQ97963_1, CAQ98563_1, CAR00580_1, CAR00746_1, CAQ99261_1, CAR00819_1, CAQ97255_1, CAR00527_1